lane122s000601_bin.5.o (franciscozorrilla/soil_auxo): PHAs Metabolism
Organism: an organism or community that the file does not name
4 reactions.
The model file names no subsystems; reactions are grouped by the subsystem or pathway that their identifiers have in BiGG, VMH, KEGG or MetaCyc, so a group may be only a fragment of its pathway.

1. 3 Hydroxyacyl ACPCoA Transacylase (3HAACOAT80)
   (R)-3-Hydroxyoctanoyl-[acyl-carrier protein] + Coenzyme A <=> Acyl carrier protein + (R)-Hydroxyoctanoyl-CoA  (cytosol)
   MetaNetX MNXR94875

2. 3R  3 Hydroxyacyl CoANADP oxidoreductase (RHACOAR80), EC 1.1.1.36
   3-Oxooctanoyl-CoA + H+ + Nicotinamide adenine dinucleotide phosphate - reduced <=> (R)-Hydroxyoctanoyl-CoA + Nicotinamide adenine dinucleotide phosphate  (cytosol)
   MetaNetX MNXR104024

3. 3 hydroxyacyl Coa dehydratase   3R  3 hydroxypentanoyl CoA (RECOAH8)
   3 Hydroxpypentoyl CoA <=> H2O + Pent-2-enoyl-CoA  (cytosol)

4. R hydroxy acyl CoA thioesterase  C50 (RHACOAE50)
   3 Hydroxpypentoyl CoA + H2O => 3 Hydroxypentanoic acid + Coenzyme A + H+  (cytosol)